2-Oxocarboxylic acid metabolism - Methanocorpusculum labreanum
KEGG pathway mla01210
Organism: Methanocorpusculum labreanum (Prokaryotes > Archaea > Methanobacteriota > Methanocorpusculum)
Projected from a reference pathway through KEGG orthologs, so not all of it need apply to this organism.
Class: Pathway map

2-Oxocarboxylic acids, also called 2-oxo acids and alpha-keto acids, are the most elementary set of metabolites that includes pyruvate (2-oxopropanoate), 2-oxobutanoate, oxaloacetate (2-oxosuccinate) and 2-oxoglutarate. This diagram illustrates the architecture of chain extension and modification reaction modules for 2-oxocarboxylic acids. The chain extension module RM001 is a tricarboxylic pathway where acetyl-CoA derived carbon is used to extend the chain length by one. The chain modification modules RM002 (including RM032) and RM033, together with a reductive amination step (RC00006 or RC00036), generate basic and branched-chain amino acids, respectively. The modification module RM030 is used in the biosynthesis of glucosinolates, a class of plant secondary metabolites, for conversion to oxime followed by addition of thio-glucose moiety. Furthermore, the chain extension from 2-oxoadipate to 2-oxosuberate is followed by coenzyme B biosynthesis in methonogenic archaea.

## 2-Oxocarboxylic acid chain extension, 2-oxoglutarate => 2-oxoadipate => 2-oxopimelate => 2-oxosuberate (module M00608, complete in this genome)
(1) 2-Oxoglutarate + Acetyl-CoA => (R)-2-Hydroxybutane-1,2,4-tricarboxylate. Acetyl-CoA + H2O + 2-Oxoglutarate <=> (R)-2-Hydroxybutane-1,2,4-tricarboxylate + CoA (R00271, EC 2.3.3.14). Catalysed by methanogen homocitrate synthase: Mlab_0232.
(2) (R)-2-Hydroxybutane-1,2,4-tricarboxylate => (Z)-But-1-ene-1,2,4-tricarboxylate. (R)-2-Hydroxybutane-1,2,4-tricarboxylate <=> (Z)-But-1-ene-1,2,4-tricarboxylate + H2O (R03444, EC 4.2.1.114). Catalysed by methanogen homoaconitase large subunit: Mlab_0233; methanogen homoaconitase small subunit: Mlab_0234.
(3) (Z)-But-1-ene-1,2,4-tricarboxylate => Homoisocitrate. Homoisocitrate <=> (Z)-But-1-ene-1,2,4-tricarboxylate + H2O (R04371, EC 4.2.1.114). Catalysed by methanogen homoaconitase large subunit: Mlab_0233; methanogen homoaconitase small subunit: Mlab_0234.
* Alternative to steps 2-3: (R)-2-Hydroxybutane-1,2,4-tricarboxylate <=> Homoisocitrate (R09720, EC 4.2.1.114). Catalysed by methanogen homoaconitase large subunit: Mlab_0233; methanogen homoaconitase small subunit: Mlab_0234.
(4) Homoisocitrate => 2-Oxoadipate. Homoisocitrate + NAD+ <=> 2-Oxoadipate + CO2 + NADH + H+ (R01934, EC 1.1.1.87). Catalysed by methanogen homoisocitrate dehydrogenase: Mlab_0235.
(5) 2-Oxoadipate + Acetyl-CoA => (R)-(Homo)2-citrate. 2-Oxoadipate + Acetyl-CoA + H2O <=> (R)-(Homo)2-citrate + CoA (R08331, EC 2.3.3.-). Catalysed by methanogen homocitrate synthase: Mlab_0232.
(6) (R)-(Homo)2-citrate => cis-(Homo)2-aconitate. (R)-(Homo)2-citrate <=> cis-(Homo)2-aconitate + H2O (R10392, EC 4.2.1.114). Catalysed by methanogen homoaconitase large subunit: Mlab_0233; methanogen homoaconitase small subunit: Mlab_0234.
(7) cis-(Homo)2-aconitate => (-)-threo-Iso(homo)2-citrate. cis-(Homo)2-aconitate + H2O <=> (-)-threo-Iso(homo)2-citrate (R10393, EC 4.2.1.114). Catalysed by methanogen homoaconitase large subunit: Mlab_0233; methanogen homoaconitase small subunit: Mlab_0234.
* Alternative to steps 6-7: (R)-(Homo)2-citrate <=> (-)-threo-Iso(homo)2-citrate (R10391, EC 4.2.1.114). Catalysed by methanogen homoaconitase large subunit: Mlab_0233; methanogen homoaconitase small subunit: Mlab_0234.
(8) (-)-threo-Iso(homo)2-citrate => 2-Oxopimelate. (-)-threo-Iso(homo)2-citrate + NAD+ <=> 2-Oxopimelate + CO2 + NADH + H+ (R08214, EC 1.1.1.-). Catalysed by methanogen homoisocitrate dehydrogenase: Mlab_0235.
(9) 2-Oxopimelate + Acetyl-CoA => (R)-(Homo)3-citrate. 2-Oxopimelate + Acetyl-CoA + H2O <=> (R)-(Homo)3-citrate + CoA (R08332, EC 2.3.3.-). Catalysed by methanogen homocitrate synthase: Mlab_0232.
(10) (R)-(Homo)3-citrate => cis-(Homo)3-aconitate. (R)-(Homo)3-citrate <=> cis-(Homo)3-aconitate + H2O (R10395, EC 4.2.1.114). Catalysed by methanogen homoaconitase large subunit: Mlab_0233; methanogen homoaconitase small subunit: Mlab_0234.
(11) cis-(Homo)3-aconitate => (-)-threo-Iso(homo)3-citrate. cis-(Homo)3-aconitate + H2O <=> (-)-threo-Iso(homo)3-citrate (R10396, EC 4.2.1.114). Catalysed by methanogen homoaconitase large subunit: Mlab_0233; methanogen homoaconitase small subunit: Mlab_0234.
* Alternative to steps 10-11: (R)-(Homo)3-citrate <=> (-)-threo-Iso(homo)3-citrate (R10394, EC 4.2.1.114). Catalysed by methanogen homoaconitase large subunit: Mlab_0233; methanogen homoaconitase small subunit: Mlab_0234.
(12) (-)-threo-Iso(homo)3-citrate => 2-Oxosuberate. (-)-threo-Iso(homo)3-citrate + NAD+ <=> 2-Oxosuberate + CO2 + NADH + H+ (R08215, EC 1.1.1.-). Catalysed by methanogen homoisocitrate dehydrogenase: Mlab_0235.

## Valine/isoleucine biosynthesis, pyruvate => valine / 2-oxobutanoate => isoleucine (module M00019, complete in this genome)
(1) Pyruvate => (S)-2-Acetolactate. (S)-2-Acetolactate + CO2 <=> 2 Pyruvate (R00226, EC 2.2.1.6). Catalysed by acetolactate synthase I/II/III large subunit: Mlab_0605; acetolactate synthase I/III small subunit: Mlab_0606.
(2) (S)-2-Acetolactate <=> 3-Hydroxy-3-methyl-2-oxobutanoic acid (R05071, EC 1.1.1.86). Catalysed by ketol-acid reductoisomerase: Mlab_0019, Mlab_0602.
(3) 3-Hydroxy-3-methyl-2-oxobutanoic acid => (R)-2,3-Dihydroxy-3-methylbutanoate. (R)-2,3-Dihydroxy-3-methylbutanoate + NADP+ <=> 3-Hydroxy-3-methyl-2-oxobutanoic acid + NADPH + H+ (R04440, EC 1.1.1.86). Catalysed by ketol-acid reductoisomerase: Mlab_0019, Mlab_0602.
* Alternative to steps 2-3: (S)-2-Acetolactate => (R)-2,3-Dihydroxy-3-methylbutanoate. (R)-2,3-Dihydroxy-3-methylbutanoate + NADP+ <=> (S)-2-Acetolactate + NADPH + H+ (R04439, EC 1.1.1.86). Catalysed by ketol-acid reductoisomerase: Mlab_0019, Mlab_0602.
(4) (R)-2,3-Dihydroxy-3-methylbutanoate => 3-Methyl-2-oxobutanoic acid. (R)-2,3-Dihydroxy-3-methylbutanoate <=> 3-Methyl-2-oxobutanoic acid + H2O (R04441, EC 4.2.1.9). Catalysed by dihydroxy-acid dehydratase: Mlab_0613.
(5) 3-Methyl-2-oxobutanoic acid <=> L-Valine. L-Valine + 2-Oxoglutarate <=> 3-Methyl-2-oxobutanoic acid + L-Glutamate (R01214, EC 2.6.1.42). Catalysed by branched-chain amino acid aminotransferase: Mlab_0476.
(6) New starting compound: 2-Oxobutanoate => (S)-2-Aceto-2-hydroxybutanoate. Pyruvate + 2-Oxobutanoate <=> (S)-2-Aceto-2-hydroxybutanoate + CO2 (R08648, EC 2.2.1.6). Catalysed by acetolactate synthase I/II/III large subunit: Mlab_0605; acetolactate synthase I/III small subunit: Mlab_0606.
(7) (S)-2-Aceto-2-hydroxybutanoate <=> (R)-3-Hydroxy-3-methyl-2-oxopentanoate (R05069, EC 1.1.1.86). Catalysed by ketol-acid reductoisomerase: Mlab_0019, Mlab_0602.
(8) (R)-3-Hydroxy-3-methyl-2-oxopentanoate => (R)-2,3-Dihydroxy-3-methylpentanoate. (R)-2,3-Dihydroxy-3-methylpentanoate + NADP+ <=> (R)-3-Hydroxy-3-methyl-2-oxopentanoate + NADPH + H+ (R05068, EC 1.1.1.86). Catalysed by ketol-acid reductoisomerase: Mlab_0019, Mlab_0602.
(9) (R)-2,3-Dihydroxy-3-methylpentanoate => (S)-3-Methyl-2-oxopentanoic acid. (R)-2,3-Dihydroxy-3-methylpentanoate <=> (S)-3-Methyl-2-oxopentanoic acid + H2O (R05070, EC 4.2.1.9). Catalysed by dihydroxy-acid dehydratase: Mlab_0613.
(10) (S)-3-Methyl-2-oxopentanoic acid <=> L-Isoleucine. L-Isoleucine + 2-Oxoglutarate <=> (S)-3-Methyl-2-oxopentanoic acid + L-Glutamate (R02199, EC 2.6.1.42). Catalysed by branched-chain amino acid aminotransferase: Mlab_0476.

## Ornithine biosynthesis, glutamate => ornithine (module M00028, complete in this genome)
(1) L-Glutamate => N-Acetyl-L-glutamate. Acetyl-CoA + L-Glutamate <=> CoA + N-Acetyl-L-glutamate (R00259, EC 2.3.1.1). Catalysed by glutamate N-acetyltransferase / amino-acid N-acetyltransferase: Mlab_1640.
(2) N-Acetyl-L-glutamate => N-Acetyl-L-glutamate 5-phosphate. ATP + N-Acetyl-L-glutamate <=> ADP + N-Acetyl-L-glutamate 5-phosphate (R02649, EC 2.7.2.8). Catalysed by acetylglutamate kinase: Mlab_1641.
(3) N-Acetyl-L-glutamate 5-phosphate => N-Acetyl-L-glutamate 5-semialdehyde. N-Acetyl-L-glutamate 5-semialdehyde + Orthophosphate + NADP+ <=> N-Acetyl-L-glutamate 5-phosphate + NADPH + H+ (R03443, EC 1.2.1.38). Catalysed by N-acetyl-gamma-glutamyl-phosphate reductase: Mlab_1639.
(4) N-Acetyl-L-glutamate 5-semialdehyde => N-Acetylornithine. N-Acetylornithine + 2-Oxoglutarate <=> N-Acetyl-L-glutamate 5-semialdehyde + L-Glutamate (R02283, EC 2.6.1.11). Catalysed by acetylornithine/N-succinyldiaminopimelate aminotransferase: Mlab_1129.
(5) N-Acetylornithine => L-Ornithine. N-Acetylornithine + L-Glutamate <=> L-Ornithine + N-Acetyl-L-glutamate (R02282, EC 2.3.1.35). Catalysed by glutamate N-acetyltransferase / amino-acid N-acetyltransferase: Mlab_1640.

## Isoleucine biosynthesis, pyruvate => 2-oxobutanoate (module M00535, complete in this genome)
(1) Pyruvate => (R)-2-Methylmalate. Acetyl-CoA + Pyruvate + H2O <=> (R)-2-Methylmalate + CoA (R07399, EC 2.3.3.21). Catalysed by (R)-citramalate synthase: Mlab_0604.
(2) (R)-2-Methylmalate => 2-Methylmaleate. (R)-2-Methylmalate <=> 2-Methylmaleate + H2O (R03896, EC 4.2.1.35). Catalysed by 3-isopropylmalate/(R)-2-methylmalate dehydratase large subunit: Mlab_0607; 3-isopropylmalate/(R)-2-methylmalate dehydratase small subunit: Mlab_0608.
(3) 2-Methylmaleate => D-erythro-3-Methylmalate. 2-Methylmaleate + H2O <=> D-erythro-3-Methylmalate (R03898, EC 4.2.1.35). Catalysed by 3-isopropylmalate/(R)-2-methylmalate dehydratase large subunit: Mlab_0607; 3-isopropylmalate/(R)-2-methylmalate dehydratase small subunit: Mlab_0608.
(4) D-erythro-3-Methylmalate => 2-Oxobutanoate. 2-Oxobutanoate + CO2 + NADH + H+ <=> D-erythro-3-Methylmalate + NAD+ (R00994, EC 1.1.1.85). Catalysed by 3-isopropylmalate dehydrogenase: Mlab_0609.

## Leucine biosynthesis, 2-oxoisovalerate => 2-oxoisocaproate (module M00432, complete in this genome)
(1) 3-Methyl-2-oxobutanoic acid + Acetyl-CoA => alpha-Isopropylmalate. alpha-Isopropylmalate + CoA <=> Acetyl-CoA + 3-Methyl-2-oxobutanoic acid + H2O (R01213, EC 2.3.3.13). Catalysed by 2-isopropylmalate synthase: Mlab_0603.
(2) alpha-Isopropylmalate => (2R,3S)-3-Isopropylmalate. alpha-Isopropylmalate <=> 2-Isopropylmaleate + H2O (R03968, EC 4.2.1.33). Catalysed by 3-isopropylmalate/(R)-2-methylmalate dehydratase large subunit: Mlab_0607; 3-isopropylmalate/(R)-2-methylmalate dehydratase small subunit: Mlab_0608. Then: (2R,3S)-3-Isopropylmalate <=> 2-Isopropylmaleate + H2O (R04001, EC 4.2.1.33). Catalysed by 3-isopropylmalate/(R)-2-methylmalate dehydratase large subunit: Mlab_0607; 3-isopropylmalate/(R)-2-methylmalate dehydratase small subunit: Mlab_0608.
(3) (2R,3S)-3-Isopropylmalate => 4-Methyl-2-oxopentanoate. (2R,3S)-3-Isopropylmalate + NAD+ <=> (2S)-2-Isopropyl-3-oxosuccinate + NADH + H+ (R04426, EC 1.1.1.85). Catalysed by 3-isopropylmalate dehydrogenase: Mlab_0609. Then: 4-Methyl-2-oxopentanoate + CO2 <=> (2S)-2-Isopropyl-3-oxosuccinate (R01652). Non-enzymatic.

## Ectoine biosynthesis, aspartate => ectoine (module M00033, partly present)
(1) L-Aspartate => 4-Phospho-L-aspartate. ATP + L-Aspartate <=> ADP + 4-Phospho-L-aspartate (R00480, EC 2.7.2.4). Catalysed by aspartate kinase: Mlab_0142.
(2) 4-Phospho-L-aspartate => L-Aspartate 4-semialdehyde. L-Aspartate 4-semialdehyde + Orthophosphate + NADP+ <=> 4-Phospho-L-aspartate + NADPH + H+ (R02291, EC 1.2.1.11). Catalysed by aspartate-semialdehyde dehydrogenase: Mlab_0712.
(3) L-Aspartate 4-semialdehyde => L-2,4-Diaminobutanoate. L-Glutamate + L-Aspartate 4-semialdehyde <=> 2-Oxoglutarate + L-2,4-Diaminobutanoate (R06977, EC 2.6.1.76). Catalysed by diaminobutyrate-2-oxoglutarate transaminase: Mlab_1038.
(4) L-2,4-Diaminobutanoate => N(gamma)-Acetyldiaminobutyrate. Reaction R06978. No gene is listed for this step.
(5) N(gamma)-Acetyldiaminobutyrate => Ectoine. Reaction R06979. No gene is listed for this step.

## Further reactions
* Links 2-Oxoglutarate + L-Phenylalanine and L-Glutamate + Phenylpyruvate. L-Phenylalanine + 2-Oxoglutarate <=> Phenylpyruvate + L-Glutamate (R00694, EC 2.6.1.1). Catalysed by aspartate aminotransferase: Mlab_0207, Mlab_0994.
* Links 2-Oxoglutarate + L-Tyrosine and L-Glutamate + 3-(4-Hydroxyphenyl)pyruvate. L-Tyrosine + 2-Oxoglutarate <=> 3-(4-Hydroxyphenyl)pyruvate + L-Glutamate (R00734, EC 2.6.1.1). Catalysed by aspartate aminotransferase: Mlab_0207, Mlab_0994.
* 2-Oxoglutarate => Succinyl-CoA. 2 Reduced ferredoxin + Succinyl-CoA + CO2 + 2 H+ <=> 2 Oxidized ferredoxin + 2-Oxoglutarate + CoA (R01197, EC 1.2.7.11, 1.2.7.3). Catalysed by 2-oxoglutarate/2-oxoacid ferredoxin oxidoreductase subunit alpha: Mlab_0484; 2-oxoglutarate/2-oxoacid ferredoxin oxidoreductase subunit beta: Mlab_0485; 2-oxoglutarate ferredoxin oxidoreductase subunit delta: Mlab_0483; 2-oxoglutarate ferredoxin oxidoreductase subunit gamma: Mlab_0486.
* 2-Oxoglutarate => Succinyl-CoA. 2-Oxoglutarate + CoA + NAD+ <=> Succinyl-CoA + CO2 + NADH + H+ (R08549, EC 1.2.1.105). Catalysed by dihydrolipoyl dehydrogenase: Mlab_1355.
* Homoisocitrate => Oxaloglutarate. Homoisocitrate + NAD+ <=> Oxaloglutarate + NADH + H+ (R04862, EC 1.1.1.87). Catalysed by methanogen homoisocitrate dehydrogenase: Mlab_0235.
* Oxaloglutarate => 2-Oxoadipate. Oxaloglutarate <=> 2-Oxoadipate + CO2 (R01936, EC 1.1.1.87). Catalysed by methanogen homoisocitrate dehydrogenase: Mlab_0235.
* 2-Oxoadipate => Glutaryl-CoA. 2-Oxoadipate + CoA + NAD+ <=> Glutaryl-CoA + CO2 + NADH + H+ (R01933, EC 1.2.1.-). Catalysed by dihydrolipoyl dehydrogenase: Mlab_1355.
* Pyruvate => Acetyl-CoA. Pyruvate + CoA + NAD+ <=> Acetyl-CoA + CO2 + NADH + H+ (R00209, EC 1.2.1.104). Catalysed by dihydrolipoyl dehydrogenase: Mlab_1355.
* Pyruvate => Acetyl-CoA. 2 Reduced ferredoxin + Acetyl-CoA + CO2 + 2 H+ <=> 2 Oxidized ferredoxin + Pyruvate + CoA (R01196, EC 1.2.7.1, 1.2.7.11). Catalysed by pyruvate ferredoxin oxidoreductase alpha subunit: Mlab_0049, Mlab_1417; pyruvate ferredoxin oxidoreductase beta subunit: Mlab_0050, Mlab_1418; pyruvate ferredoxin oxidoreductase delta subunit: Mlab_0047, Mlab_1416; pyruvate ferredoxin oxidoreductase gamma subunit: Mlab_0048, Mlab_1415; 2-oxoglutarate/2-oxoacid ferredoxin oxidoreductase subunit alpha: Mlab_0484; 2-oxoglutarate/2-oxoacid ferredoxin oxidoreductase subunit beta: Mlab_0485.
* 3-Methyl-2-oxobutanoic acid => 2-Methylpropanoyl-CoA. 3-Methyl-2-oxobutanoic acid + CoA + NAD+ <=> 2-Methylpropanoyl-CoA + CO2 + NADH + H+ (R01210, EC 1.2.1.25). Catalysed by dihydrolipoyl dehydrogenase: Mlab_1355.
* 2-Oxobutanoate => Propanoyl-CoA. 2 Oxidized ferredoxin + 2-Oxobutanoate + CoA <=> 2 Reduced ferredoxin + Propanoyl-CoA + CO2 + 2 H+ (R01199, EC 1.2.7.1). Catalysed by pyruvate ferredoxin oxidoreductase alpha subunit: Mlab_0049, Mlab_1417; pyruvate ferredoxin oxidoreductase beta subunit: Mlab_0050, Mlab_1418; pyruvate ferredoxin oxidoreductase delta subunit: Mlab_0047, Mlab_1416; pyruvate ferredoxin oxidoreductase gamma subunit: Mlab_0048, Mlab_1415.
* 2-Oxobutanoate <=> (S)-2-Aminobutanoate. (S)-2-Aminobutanoate + 2-Oxoglutarate <=> 2-Oxobutanoate + L-Glutamate (R10991, EC 2.6.1.42). Catalysed by branched-chain amino acid aminotransferase: Mlab_0476.
* (S)-3-Methyl-2-oxopentanoic acid => (S)-2-Methylbutanoyl-CoA. (S)-3-Methyl-2-oxopentanoic acid + CoA + NAD+ <=> (S)-2-Methylbutanoyl-CoA + CO2 + NADH + H+ (R03171, EC 1.2.1.25). Catalysed by dihydrolipoyl dehydrogenase: Mlab_1355.
* Oxaloacetate <=> L-Aspartate. L-Aspartate + 2-Oxoglutarate <=> Oxaloacetate + L-Glutamate (R00355, EC 2.6.1.1). Catalysed by aspartate aminotransferase: Mlab_0207, Mlab_0994.
* alpha-Isopropylmalate => (2R,3S)-3-Isopropylmalate. (2R,3S)-3-Isopropylmalate <=> alpha-Isopropylmalate (R10170, EC 4.2.1.33). Catalysed by 3-isopropylmalate/(R)-2-methylmalate dehydratase large subunit: Mlab_0607; 3-isopropylmalate/(R)-2-methylmalate dehydratase small subunit: Mlab_0608.
* (2R,3S)-3-Isopropylmalate => 4-Methyl-2-oxopentanoate. (2R,3S)-3-Isopropylmalate + NAD+ <=> 4-Methyl-2-oxopentanoate + CO2 + NADH + H+ (R10052, EC 1.1.1.85). Catalysed by 3-isopropylmalate dehydrogenase: Mlab_0609.
* 4-Methyl-2-oxopentanoate <=> L-Leucine. L-Leucine + 2-Oxoglutarate <=> 4-Methyl-2-oxopentanoate + L-Glutamate (R01090, EC 2.6.1.42). Catalysed by branched-chain amino acid aminotransferase: Mlab_0476.
* 4-Methyl-2-oxopentanoate => 3-Methylbutanoyl-CoA. 4-Methyl-2-oxopentanoate + CoA + NAD+ <=> 3-Methylbutanoyl-CoA + CO2 + NADH + H+ (R01651, EC 1.2.1.25). Catalysed by dihydrolipoyl dehydrogenase: Mlab_1355.
* 2-(2'-Methylthio)ethylmalic acid <=> 3-(2'-Methylthio)ethylmalic acid (R08620, EC 4.2.1.170). Catalysed by 3-isopropylmalate/(R)-2-methylmalate dehydratase large subunit: Mlab_0607.
* Links 2-Oxo-5-methylthiopentanoic acid and Homomethionine. 2-Oxo-5-methylthiopentanoic acid + L-Amino acid <=> Homomethionine + 2-Oxo acid (R08622, EC 2.6.1.-). Catalysed by branched-chain amino acid aminotransferase: Mlab_0476.
* 2-(3'-Methylthio)propylmalic acid <=> 3-(3'-Methylthio)propylmalic acid (R08624, EC 4.2.1.170). Catalysed by 3-isopropylmalate/(R)-2-methylmalate dehydratase large subunit: Mlab_0607.
* Links 2-Oxo-6-methylthiohexanoic acid and Dihomomethionine. 2-Oxo-6-methylthiohexanoic acid + L-Amino acid <=> Dihomomethionine + 2-Oxo acid (R08626, EC 2.6.1.-). Catalysed by branched-chain amino acid aminotransferase: Mlab_0476.
* 2-(4'-Methylthio)butylmalic acid <=> 3-(4'-Methylthio)butylmalic acid (R08628, EC 4.2.1.170). Catalysed by 3-isopropylmalate/(R)-2-methylmalate dehydratase large subunit: Mlab_0607.
* 2-(5'-Methylthio)pentylmalic acid <=> 3-(5'-Methylthio)pentylmalic acid (R08634, EC 4.2.1.170). Catalysed by 3-isopropylmalate/(R)-2-methylmalate dehydratase large subunit: Mlab_0607.
* 2-(6'-Methylthio)hexylmalic acid <=> 3-(6'-Methylthio)hexylmalic acid (R08641, EC 4.2.1.170). Catalysed by 3-isopropylmalate/(R)-2-methylmalate dehydratase large subunit: Mlab_0607.
* 2-(7'-Methylthio)heptylmalic acid <=> 3-(7'-Methylthio)heptylmalic acid (R08645, EC 4.2.1.170). Catalysed by 3-isopropylmalate/(R)-2-methylmalate dehydratase large subunit: Mlab_0607.

## Modules complete in this genome
* Valine/isoleucine biosynthesis, pyruvate => valine / 2-oxobutanoate => isoleucine (M00019)
* Ornithine biosynthesis, glutamate => ornithine (M00028)
* Isoleucine biosynthesis, pyruvate => 2-oxobutanoate (M00535)
* 2-Oxocarboxylic acid chain extension, 2-oxoglutarate => 2-oxoadipate => 2-oxopimelate => 2-oxosuberate (M00608)
* Leucine biosynthesis, 2-oxoisovalerate => 2-oxoisocaproate (M00432)
* Pyruvate oxidation, pyruvate => acetyl-CoA (M00307)
